Propanoate metabolism in Escherichia coli O83:H1 (strain NRG 857C / AIEC)
Subsystem of Path2Models BMID000000142659, a genome-scale metabolic model of Escherichia coli O83:H1 (strain NRG 857C / AIEC). It holds 24 reactions and 45 genes.
The model assigns no subsystems; reactions are grouped by the KEGG pathway of their KEGG reaction, so a group may be only a fragment of its pathway. Arrows are two-way because the pipeline did not curate directions.

1. 3-Hydroxypropionyl-CoA hydro-lyase, EC 4.2.1.116, 4.2.1.17
   H2O + acryloyl-CoA(4-) <=> 3-hydroxypropanoyl-CoA(4-)  (intracellular)
   Genes: NRG857_11850 or NRG857_19200

2. beta-alanine:2-oxoglutarate aminotransferase, EC 2.6.1.19, 2.6.1.55
   3-oxopropanoate + L-glutamate <=> beta-alanine zwitterion + 2-oxoglutarate  (intracellular)
   Genes: NRG857_13030 or MetaCyc_GI9V_2641_MONOMER

3. L-Alanine:3-oxopropanoate aminotransferase, EC 2.6.1.18
   3-oxopropanoate + L-alanine zwitterion <=> beta-alanine zwitterion + pyruvate  (intracellular)
   Genes: NRG857_13030

4. (2S,3R)-3-hydroxybutane-1,2,3-tricarboxylate pyruvate-lyase (succinate-forming), EC 4.1.3.30
   pyruvate + succinate(2-) <=> (2S,3R)-3-hydroxybutane-1,2,3-tricarboxylate  (intracellular)
   Genes: NRG857_01625 or MetaCyc_GI9V_332_MONOMER

5. (2S,3R)-3-Hydroxybutane-1,2,3-tricarboxylate hydro-lyase, EC 4.2.1.99
   (2S,3R)-3-hydroxybutane-1,2,3-tricarboxylate <=> (Z)-but-2-ene-1,2,3-tricarboxylate + H2O  (intracellular)
   Genes: NRG857_00615 or MetaCyc_GI9V_123_MONOMER

6. 2-Hydroxybutane-1,2,3-tricarboxylate hydro-lyase, EC 4.2.1.79
   (2R,3S)-2-methylcitrate <=> (Z)-but-2-ene-1,2,3-tricarboxylate + H2O  (intracellular)
   Genes: NRG857_01635

7. glycerone-phosphate phosphate-lyase (methylglyoxal-forming), EC 4.2.3.3
   methylglyoxal + phosphate <=> glycerone phosphate  (intracellular)
   Genes: NRG857_04380 or MetaCyc_GI9V_896_MONOMER

8. Propane-1,2-diol:NAD+ oxidoreductase, EC 1.1.1.77
   H(+) + NADH(2-) + (S)-lactaldehyde <=> propane-1,2-diol + NAD(+)  (intracellular)
   Genes: NRG857_13710

9. propane-1,2-diol hydro-lyase, EC 4.2.1.28
   H2O + propanal <=> propane-1,2-diol  (intracellular)
   Genes: NRG857_10160 or NRG857_10165 or NRG857_10170

10. Propane-1,3-diol:NAD+ 1-oxidoreductase, EC 1.1.1.1, 1.1.1.202
   H(+) + NADH(2-) + propanal <=> propan-1-ol + NAD(+)  (intracellular)
   Genes: NRG857_10220 or MetaCyc_GI9V_2066_MONOMER

11. propanal:NAD+ oxidoreductase (CoA-acylating), EC 1.2.1.10, 1.2.1.27
   H(+) + NADH(2-) + propionyl-CoA(4-) <=> CoA + NAD(+) + propanal  (intracellular)
   Genes: NRG857_10215

12. 2-Hydroxybutyrate:NAD+ oxidoreductase, EC 1.1.1.27
   H(+) + NADH(2-) + 2-oxobutanoate <=> 2-hydroxybutyrate + NAD(+)  (intracellular)
   Genes: NRG857_20285

13. Acetyl-CoA:carbon-dioxide ligase (ADP-forming), EC 6.4.1.2
   H(+) + malonyl-CoA(5-) + ADP + phosphate <=> acetyl-CoA(4-) + ATP + bicarbonate  (intracellular)
   Genes: NRG857_00945 or NRG857_11730 or NRG857_16110 or NRG857_16115

14. Acetyl-CoA:acetyl-CoA C-acetyltransferase, EC 2.3.1.16, 2.3.1.9
   CoA + acetoacetyl-CoA(4-) <=> 2 acetyl-CoA(4-)  (intracellular)
   Genes: NRG857_11285 or NRG857_14050

15. Acetoacetyl-CoA:acetate CoA-transferase, EC 2.8.3.8
   acetoacetate + acetyl-CoA(4-) <=> acetoacetyl-CoA(4-) + acetate  (intracellular)
   Genes: NRG857_11270 or NRG857_11275

16. ATP:propanoate phosphotransferase, EC 2.7.2.1, 2.7.2.15
   ATP + propionate <=> propanoyl phosphate + ADP  (intracellular)
   Genes: NRG857_15490 or NRG857_11630 or MetaCyc_GI9V_2350_MONOMER or MetaCyc_GI9V_3137_MONOMER

17. propanoyl-CoA:phosphate propanoyltransferase, EC 2.3.1.8, 2.3.1.n10
   CoA + propanoyl phosphate <=> propionyl-CoA(4-) + phosphate  (intracellular)
   Genes: NRG857_11635 or NRG857_10195

18. propanoyl-CoA:formate C-propanoyltransferase, EC 2.3.1.54
   formate + propionyl-CoA(4-) <=> CoA + 2-oxobutanoate  (intracellular)
   Genes: NRG857_03690 or NRG857_04110 or NRG857_15485 or NRG857_19740

19. Propionyladenylate:CoA propionyltransferase, EC 6.2.1.1, 6.2.1.17
   H(+) + AMP + propionyl-CoA(4-) <=> CoA + propanoyl-AMP(1-)  (intracellular)
   Genes: NRG857_01640 or NRG857_20380

20. ATP:propanoate adenylyltransferase, EC 2.8.3.1, 6.2.1.1, 6.2.1.17
   H(+) + ATP + propionate <=> diphosphate(3-) + propanoyl-AMP(1-)  (intracellular)
   Genes: NRG857_01640 or NRG857_20380

21. propanoyl-CoA:oxaloacetate C-propanoyltransferase (thioester-hydrolysing, 1-carboxyethyl-forming), EC 2.3.3.5, 4.1.3.31
   H2O + oxaloacetate + propionyl-CoA(4-) <=> H(+) + (2R,3S)-2-methylcitrate + CoA  (intracellular)
   Genes: NRG857_01630

22. Succinate:CoA ligase (ADP-forming), EC 6.2.1.4, 6.2.1.5
   ADP + phosphate + succinyl-CoA(5-) <=> CoA + succinate(2-) + ATP  (intracellular)
   Genes: NRG857_03240 or NRG857_03245 or NRG857_20270 or NRG857_20275

23. Succinate:CoA ligase (GDP-forming), EC 6.2.1.4
   H(+) + CoA + succinate(2-) + GTP <=> GDP(2-) + phosphate + succinyl-CoA(5-)  (intracellular)
   Genes: NRG857_03240 or NRG857_03245 or NRG857_20270 or NRG857_20275

24. (R)-Methylmalonyl-CoA CoA-carbonylmutase, EC 5.4.99.2
   succinyl-CoA(5-) <=> (R)-methylmalonyl-CoA(5-)  (intracellular)
   Genes: NRG857_14315